A KEGG organism pathway
Organism: Shewanella sp. LC6 (Prokaryotes > Bacteria > other Gammaproteobacteria > Alteromonadales)
Genes are placed on KEGG's reference pathway by orthology. The organism may not use every step.
Only part of this genome's gene assignments is listed here.

Reactions:
* 1-Hydroxymethylnaphthalene => 1-Naphthaldehyde. 1-Hydroxymethylnaphthalene + NAD+ <=> 1-Naphthaldehyde + NADH + H+ (R06917, EC 1.1.1.1). Catalysed by acetaldehyde dehydrogenase / alcohol dehydrogenase: adhE (FJD32_013260).
* (2-Naphthyl)methanol => 2-Naphthaldehyde. (2-Naphthyl)methanol + NAD+ <=> 2-Naphthaldehyde + NADH + H+ (R06927, EC 1.1.1.1). Catalysed by acetaldehyde dehydrogenase / alcohol dehydrogenase: adhE.

This pathway is Naphthalene degradation - Shewanella sp. LC6.
KEGG pathway shen00626
Class: Metabolism > Xenobiotics biodegradation and metabolism
